102611.3 (emmamglass/PATHGENN): Pyrimidine metabolism
Organism: Helicobacter pylori J166
40 reactions and 32 genes.
The model file names no subsystems; reactions are grouped by the subsystem or pathway that their identifiers have in BiGG, VMH, KEGG or MetaCyc, so a group may be only a fragment of its pathway.
Identifiers like hsd:SD1D_2073 are KEGG genes, often of other species, which seem to stand in for this genome's matching genes.

1. 5'-Nucleotidase (Dcmp), EC 3.1.3.-, 3.1.3.5
   dCMP + H2O -> Deoxycytidine + Phosphate  (cytosol)
   Genes: hsd:SD1D_2073 or heg:HPGAM_04800 or tnr:Thena_1171

2. Cytidine-5'-Monophosphate Phosphohydrolase, EC 3.1.3.5, 3.1.3.91
   CMP + H2O -> Cytidine + Phosphate  (cytosol)
   Genes: heg:HPGAM_04800 or tnr:Thena_1171

3. UTP:cytidine 5'-phosphotransferase, EC 2.7.1.48
   UTP + Cytidine <-> UDP + CMP + H+  (cytosol)

4. 5-Methylcytosine aminohydrolase, EC 3.5.4.1
   5-Methylcytosine + H2O + H+ <-> Thymine + NH3  (cytosol)
   Genes: loki:Lokiarch_40350

5. Cytosine aminohydrolase, EC 3.5.4.1
   Cytosine + H2O + H+ -> Uracil + NH3  (cytosol)
   Genes: loki:Lokiarch_40350

6. deoxyuridine:orthophosphate 2-deoxy-D-ribosyltransferase, EC 2.4.2.1, 2.4.2.23, 2.4.2.3
   Phosphate + Deoxyuridine <-> Uracil + deoxyribose-1-phosphate  (cytosol)
   Genes: grl:LPB144_01320 or hpn:HPIN_05875

7. 2',3'-Cyclic UMP 3'-nucleotidohydrolase, EC 3.1.4.16
   2',3'-Cyclic UMP + H2O <-> 3'-UMP + H+  (cytosol)
   Genes: hpg:HPG27_96

8. 3'-nucleotidase (3'-UMP), EC 3.1.3.6
   H2O + 3'-UMP -> Phosphate + Uridine  (cytosol)
   Genes: hpg:HPG27_96

9. 2',3'-Cyclic CMP 3'-nucleotidohydrolase, EC 3.1.4.16
   2',3'-Cyclic CMP + H2O <-> 3'-CMP + H+  (cytosol)
   Genes: hpg:HPG27_96

10. 3'-nucleotidase (3'-cMP), EC 3.1.3.6
   H2O + 3'-CMP -> Phosphate + Cytidine  (cytosol)
   Genes: hpg:HPG27_96

11. 3-Hydroxypropionate:Nadp+ Oxidoreductase, EC 1.1.1.-, 1.1.1.298
   Hydracrylic acid + NADP <-> 3-Oxopropanoate + NADPH + H+  (cytosol)
   Genes: heo:C694_01810

12. CARBPSYN-RXN, EC 6.3.5.5
   H2O + 2 ATP + L-Glutamine + H2CO3 -> 2 ADP + Phosphate + L-Glutamate + 2 H+ + Carbamoylphosphate  (cytosol)
   Genes: hen:HPSNT_06205 or haxi:HAALTHF_04080n or hpn:HPIN_04680

13. ASPCARBTRANS-RXN, EC 2.1.3.2
   L-Aspartate + Carbamoylphosphate -> N-Carbamoyl-L-aspartate + Phosphate + H+  (cytosol)
   Genes: hpl:HPB8_1203

14. Dihydroorotase, EC 3.5.2.3
   H+ + N-Carbamoyl-L-aspartate <-> H2O + S-Dihydroorotate  (cytosol)
   Genes: hpyf:HPOKI422_04110 or hpl:HPB8_1296

15. (S)-dihydroorotate:quinone oxidoreductase, EC 1.3.5.2
   S-Dihydroorotate + Chinone <-> Orotate + Quinol  (cytosol)
   Genes: hpyi:K750_03755

16. OPRT, EC 2.4.2.10
   PPi + H+ + Orotidylic acid <-> PRPP + Orotate  (cytosol)
   Genes: hpv:HPV225_1291

17. Beta-ureidopropionase, EC 3.5.1.6
   3-Ureidopropanoate + H2O + 2 H+ -> CO2 + NH3 + beta-Alanine  (cytosol)
   Genes: hhe:HH_1352

18. 3-Ureidoisobutyrate amidohydrolase, EC 3.5.1.6
   3-Ureidoisobutyrate + H2O + 2 H+ -> L-3-Amino-isobutyrate + CO2 + NH3  (cytosol)
   Genes: hhe:HH_1352

19. ODCase, EC 4.1.1.23
   Orotidylic acid + H+ -> CO2 + UMP  (cytosol)
   Genes: hpa:HPAG1_0005

20. Ump Kinase, EC 2.7.4.14, 2.7.4.22, 2.7.4.4
   ATP + H+ + UMP <-> ADP + UDP  (cytosol)
   Genes: hpy:HP0777

21. Rxnqt-4150, EC 3.1.3.5
   H2O + UMP -> Uridine + Phosphate  (cytosol)
   Genes: heg:HPGAM_04800 or tnr:Thena_1171

22. ATP:UDP phosphotransferase, EC 2.7.4.6
   ATP + UDP <-> ADP + UTP  (cytosol)
   Genes: hpy:HP0198

23. CTP synthase, EC 6.3.4.2
   H2O + ATP + L-Glutamine + UTP -> CTP + ADP + Phosphate + L-Glutamate + 2 H+  (cytosol)
   Genes: hpb:HELPY_0352 or hhm:BN341_18130

24. ATP:CDP phosphotransferase, EC 2.7.4.6
   ATP + CDP <-> ADP + CTP  (cytosol)
   Genes: hpy:HP0198

25. CTP aminohydrolase, EC 3.5.4.13
   H2O + CTP + H+ <-> NH3 + UTP  (cytosol)
   Genes: hpi:hp908_1075

26. Utp:Ammonia Ligase (Adp-Forming), EC 6.3.4.2
   ATP + NH3 + UTP -> ADP + Phosphate + CTP + 2 H+  (cytosol)
   Genes: hpb:HELPY_0352 or hhm:BN341_18130

27. Atp:2'-Deoxy-5-Hydroxymethylcytidine-5'-Diphosphate Phosphotransferase, EC 2.7.4.6
   2'-Deoxy-5-hydroxymethylcytidine-5'-diphosphate + ATP <-> 2'-Deoxy-5-hydroxymethylcytidine-5'-triphosphate + ADP  (cytosol)
   Genes: hpy:HP0198

28. Thioredoxin Reductase (Nadph), EC 1.6.4.5, 1.8.1.9
   trdox + NADPH + H+ <-> trdrd + NADP  (cytosol)
   Genes: hpy:HP0825 or mhad:B586_16720 or hpyo:HPOK113_1124 or tsh:Tsac_0928

29. 2'-Deoxyuridine 5'-diphosphate:oxidized-thioredoxin, EC 1.17.4.1
   UDP + trdrd <-> dUDP + H2O + trdox  (cytosol)
   Genes: heg:HPGAM_03500 or hpl:HPB8_413

30. Dudp Phosphotransferase, EC 2.7.4.6
   ATP + dUDP <-> ADP + dUTP  (cytosol)
   Genes: hpy:HP0198

31. Dutp Pyrophosphatase, EC 3.6.1.19, 3.6.1.23
   dUTP + H2O -> PPi + 2 H+ + dUMP  (cytosol)
   Genes: hpc:HPPC_04370

32. 5'-Nucleotidase (Dump), EC 3.1.3.5
   dUMP + H2O -> Deoxyuridine + Phosphate  (cytosol)
   Genes: hsd:SD1D_2073 or heg:HPGAM_04800 or tnr:Thena_1171

33. 5,10-Methylenetetrahydrofolate,Nadph:Dump C-Methyltransferase, EC 2.1.1.148
   FADH2 + 5-10-Methylenetetrahydrofolate + dUMP <-> FAD + Tetrahydrofolate + dTMP  (cytosol)
   Genes: hpm:HPSJM_07820

34. 5'-nucleotidase (dTMP), EC 3.1.3.35, 3.1.3.5
   dTMP + H2O -> Thymidine + Phosphate  (cytosol)
   Genes: hsd:SD1D_2073 or heg:HPGAM_04800 or tnr:Thena_1171

35. Thymidylate Kinase, EC 2.7.4.12, 2.7.4.13, 2.7.4.9
   ATP + H+ + dTMP <-> ADP + dTDP  (cytosol)
   Genes: hcn:HPB14_07085

36. Dtdp Phosphotransferase, EC 2.7.4.6
   dTDP + ATP <-> TTP + ADP  (cytosol)
   Genes: hpy:HP0198

37. ATP:dUMP phosphotransferase, EC 2.7.4.4, 2.7.4.9
   ATP + H+ + dUMP <-> ADP + dUDP  (cytosol)
   Genes: hcn:HPB14_07085

38. Dctp Deaminase, EC 3.5.4.13
   H2O + H+ + dCTP <-> NH3 + dUTP  (cytosol)
   Genes: hpi:hp908_1075

39. 2'-Deoxycytidine diphosphate:oxidized-thioredoxin 2'-oxidoreductase, EC 1.17.4.1
   CDP + trdrd <-> dCDP + H2O + trdox  (cytosol)
   Genes: heg:HPGAM_03500 or hpl:HPB8_413

40. Dcdp Phosphotransferase, EC 2.7.4.6
   ATP + dCDP <-> dCTP + ADP  (cytosol)
   Genes: hpy:HP0198